One subsystem of GCA_003479805.1 (dienerlab/2026_strain_course), a genome-scale metabolic model of an organism or community that the file does not name: 12 reactions and 9 genes.

- L-Glutamate ⇌ D-Glutamate in the cytosol. glutamate racemase (EC 5.1.1.3), encoded by QUHV01000015_1_31.
- ATP + D-Glutamate + UDP-N-acetylmuramoyl-L-alanine → Phosphate + H+ + ADP + UDP-N-acetylmuramoyl-L-alanyl-D-glutamate in the cytosol. UDP-N-acetylmuramoyl-L-alanine:D-glutamate ligase(ADP-forming) (EC 6.3.2.9), encoded by QUHV01000012_1_23.
- ATP + UDP-N-acetylmuramoyl-L-alanyl-D-glutamate + L-Lysine → Phosphate + H+ + ADP + UDP-N-acetylmuramoyl-L-alanyl-D-glutamyl-L-lysine in the cytosol. UDP-N-acetylmuramoyl-L-alanyl-D-glutamate:L-lysine gamma-ligase (ADP-forming) (EC 6.3.2.7), encoded by QUHV01000001_1_74.
- ATP + Ala-Ala + UDP-N-acetylmuramoyl-L-alanyl-D-glutamyl-L-lysine → Phosphate + H+ + ADP + UDP-N-acetylmuramoyl-L-alanyl-D-glutamyl-L-lysyl-D-alanyl-D-alanine in the cytosol. UDP-N-acetylmuramoyl-L-alanyl-D-glutamyl-L-lysine:alanyl-D-alanine ligase (ADP-forming) (EC 6.3.2.10), encoded by QUHV01000012_1_25.
- ATP + UDP-N-acetylmuramoyl-L-alanyl-D-glutamate + L-Lysine → Phosphate + H+ + ADP + UDP-N-acetylmuramoyl-L-alanyl-gamma-D-glutamyl-L-lysine in the cytosol. UDP-N-acetylmuramoyl-L-alanyl-D-glutamate:L-lysine ligase (EC 6.3.2.7), encoded by QUHV01000001_1_74.
- ATP + Ala-Ala + UDP-N-acetylmuramoyl-L-alanyl-gamma-D-glutamyl-L-lysine → Phosphate + H+ + ADP + UDPMurAc(oyl-L-Ala-D-gamma-Glu-L-Lys-D-Ala-D-Ala) in the cytosol. UDP-N-acetylmuramoyl-L-alanyl-D-glutamyl-L-lysine:alanyl-D-alanine (EC 6.3.2.10), encoded by QUHV01000012_1_25.
- Phosphoenolpyruvate + UDP-N-acetylglucosamine → Phosphate + UDP-N-acetylglucosamine enolpyruvate in the cytosol. Phosphoenolpyruvate:UDP-N-acetyl-D-glucosamine 1-carboxyvinyl-transferase (EC 2.5.1.7), encoded by QUHV01000017_1_23.
- H+ + NADH + UDP-N-acetylglucosamine enolpyruvate → NAD + UDP-MurNAc in the cytosol. UDP-N-acetylmuramate:NADP+ oxidoreductase (EC 1.3.1.98), encoded by QUHV01000002_1_26 or QUHV01000012_1_19.
- ATP + L-Alanine + UDP-MurNAc → Phosphate + H+ + ADP + UDP-N-acetylmuramoyl-L-alanine in the cytosol. UDP-N-acetylmuramate:L-alanine ligase (ADP-forming) (EC 6.3.2.8), encoded by QUHV01000012_1_20.
- H+ + NADPH + UDP-N-acetylglucosamine enolpyruvate → NADP + UDP-MurNAc in the cytosol. UDP-N-acetylmuramate:NADP+ oxidoreductase (EC 1.3.1.98), encoded by QUHV01000002_1_26 or QUHV01000012_1_19.
- ATP + 2 D-Alanine → Phosphate + H+ + ADP + Ala-Ala in the cytosol. D-AlanineD-Alanine ligase (ADP-forming) (EC 6.3.2.4), encoded by QUHV01000010_1_18.
- ATP + Ala-Ala + UDP-N-acetylmuramoyl-L-alanyl-D-gamma-glutamyl-meso-2-6-diaminopimelate → Phosphate + H+ + ADP + UDP-N-acetylmuramoyl-L-alanyl-D-glutamyl-6-carboxy-L-lysyl-D-alanyl- D-alanine in the cytosol. UDP-N-acetylmuramoyl-L-alanyl-D-glutamyl-meso-2,6-diaminoheptanedioate:D-alanyl-D-alanine ligase(ADP-forming) (EC 6.3.2.10), encoded by QUHV01000012_1_25.

Genes: QUHV01000015_1_31, QUHV01000017_1_23, QUHV01000010_1_18, QUHV01000012_1_23, QUHV01000001_1_74, QUHV01000002_1_26, QUHV01000012_1_19, QUHV01000012_1_20, QUHV01000012_1_25

Subsystem: UDP-N-acetylmuramoyl-pentapeptide biosynthesis II (lysine-containing)